Cardiolipin Biosynthesis CL(13:0/22:0/23:0/i-24:0) (SMP0270353)

Organism: Mus musculus
Category: Metabolite Pathway / Metabolic

Description:
Cardiolipin (CL) is an important component of the inner mitochondrial membrane where it constitutes about 20% of the total lipid composition. It is essential for the optimal function of numerous enzymes that are involved in mitochondrial energy metabolism (Wikipedia). Cardiolipin biosynthesis occurs mainly in the mitochondria, but there also exists an alternative synthesis route for CDP-diacylglycerol that takes place in the endoplasmic reticulum. This second route may supplement this pathway. All membrane-localized enzymes are coloured dark green in the image. First, dihydroxyacetone phosphate (or glycerone phosphate) from glycolysis is used by the cytosolic enzyme glycerol-3-phosphate dehydrogenase [NAD(+)] to synthesize sn-glycerol 3-phosphate. Second, the mitochondrial outer membrane enzyme glycerol-3-phosphate acyltransferase esterifies an acyl-group to the sn-1 position of sn-glycerol 3-phosphate to form 1-acyl-sn-glycerol 3-phosphate (lysophosphatidic acid or LPA). Third, the enzyme 1-acyl-sn-glycerol-3-phosphate acyltransferase converts LPA into phosphatidic acid (PA or 1,2-diacyl-sn-glycerol 3-phosphate) by esterifying an acyl-group to the sn-2 position of the glycerol backbone. PA is then transferred to the inner mitochondrial membrane to continue cardiolipin synthesis. Fourth, magnesium-dependent phosphatidate cytidylyltransferase catalyzes the conversion of PA into CDP-diacylglycerol. Fifth, CDP-diacylglycerol--glycerol-3-phosphate 3-phosphatidyltransferase synthesizes phosphatidylglycerophosphate (PGP). Sixth, phosphatidylglycerophosphatase and protein-tyrosine phosphatase dephosphorylates PGP to form phosphatidylglycerol (PG). Last, cardiolipin synthase catalyzes the synthesis of cardiolipin by transferring a phosphatidyl group from a second CDP-diacylglycerol to PG. It requires a divalent metal cation cofactor.

References:
PMID 3027100, PMID 3755721, PMID 3015943, PMID 1721057, PMID 16682971, PMID 16141072